One subsystem of Path2Models BMID000000140441, a genome-scale metabolic model of Chlamydophila caviae (strain GPIC): 13 reactions and 7 genes.
The model assigns no subsystems; reactions are grouped by the KEGG pathway of their KEGG reaction, so a group may be only a fragment of its pathway. Arrows are two-way because the pipeline did not curate directions.

1. Biotinyl-5'-AMP:apo-[carboxylase] ligase (AMP-forming), EC 6.3.4.10, 6.3.4.11, 6.3.4.15, 6.3.4.9
   H(+) + AMP + Holo-[carboxylase] <-> biotinyl-5'-AMP + Apo-[carboxylase]  (intracellular)
   Genes: CCA00901
   KEGG R05145

2. biotin:CoA ligase (AMP-forming), EC 6.2.1.11, 6.3.4.10, 6.3.4.11, 6.3.4.15, 6.3.4.9
   H(+) + ATP + biotin <-> diphosphate(3-) + biotinyl-5'-AMP  (intracellular)
   Genes: CCA00901
   KEGG R01074

3. 6-Carboxyhyxanoate:CoA ligase (AMP-forming), EC 6.2.1.14
   diphosphate(3-) + AMP + pimeloyl-CoA(5-) <-> CoA + pimelate(2-) + ATP  (intracellular)
   Genes: MetaCyc_GH8L_879_MONOMER
   KEGG R03209

4. 3-hydroxyglutaryl-[acp]-methyl-ester:NADP+ oxidoreductase, EC 1.1.1.100
   H(+) + NADPH + 3-Ketoglutaryl-[acp] methyl ester <-> NADP(+) + 3-Hydroxyglutaryl-[acp] methyl ester  (intracellular)
   Genes: CCA00486
   KEGG R10116

5. 3-hydroxyglutaryl-[acp]-methyl-ester hydro-lyase, EC 4.2.1.59
   H2O + Enoylglutaryl-[acp] methyl ester <-> 3-Hydroxyglutaryl-[acp] methyl ester  (intracellular)
   Genes: CCA00089
   KEGG R10117

6. glutaryl-[acp]-methyl-ester:NADP+ oxidoreductase, EC 1.3.1.10
   H(+) + NADPH + Enoylglutaryl-[acp] methyl ester <-> NADP(+) + Glutaryl-[acp] methyl ester  (intracellular)
   Genes: CCA00388
   KEGG R10118

7. glutaryl-[acp]-methyl-ester:malonyl-[acyl-carrier protein] C-acyltransferase (decarboxylating), EC 2.3.1.179, 2.3.1.41
   CO(2) + holo-[acyl-carrier protein] + 3-Ketopimeloyl-[acp] methyl ester <-> carboxyacetyl-[acyl-carrier protein] + Glutaryl-[acp] methyl ester  (intracellular)
   Genes: CCA00853
   KEGG R10119

8. malonyl-[acyl-carrier protein]-methyl-ester:malonyl-[acyl-carrier protein] C-acyltransferase, EC 2.3.1.179, 2.3.1.41
   CO(2) + holo-[acyl-carrier protein] + 3-Ketoglutaryl-[acp] methyl ester <-> carboxyacetyl-[acyl-carrier protein] + Malonyl-[acp] methyl ester  (intracellular)
   Genes: CCA00853
   KEGG R10115

9. 3-hydroxypimeloyl-[acp]-methyl-ester:NADP+ oxidoreductase, EC 1.1.1.100
   H(+) + NADPH + 3-Ketopimeloyl-[acp] methyl ester <-> NADP(+) + 3-Hydroxypimeloyl-[acp] methyl ester  (intracellular)
   Genes: CCA00486
   KEGG R10120

10. 3-hydroxypimeloyl-[acp]-methyl-ester hydro-lyase, EC 4.2.1.59
   H2O + Enoylpimeloyl-[acp] methyl ester <-> 3-Hydroxypimeloyl-[acp] methyl ester  (intracellular)
   Genes: CCA00089
   KEGG R10121

11. pimelyl-[acyl-carrier protein]-methyl-ester:NADP+ oxidoreductase, EC 1.3.1.10
   H(+) + NADPH + Enoylpimeloyl-[acp] methyl ester <-> Pimelyl-[acyl-carrier protein] methyl ester + NADP(+)  (intracellular)
   Genes: CCA00388
   KEGG R10122

12. 6-Carboxyhexanoyl-CoA:L-alanine C-carboxyhexanoyltransferase (decarboxylating), EC 2.3.1.47
   H(+) + L-alanine zwitterion + pimeloyl-CoA(5-) <-> 8-amino-7-oxononanoic acid zwitterion + CoA + CO(2)  (intracellular)
   Genes: CCA00846 or MetaCyc_GH8L_879_MONOMER
   KEGG R03210

13. RXN-11484.c, EC 2.3.1.47
   8-amino-7-oxononanoic acid zwitterion + CO(2) + holo-[acyl-carrier protein] <-> Pimelyl-[acyl-carrier protein] + L-alanine zwitterion  (intracellular)
   Genes: CCA00846
   KEGG R10124

Subsystem: Biotin metabolism